A KEGG organism pathway
Organism: Mycobacterium marinum E11 (Prokaryotes > Bacteria > Actinomycetota > Mycobacterium)
The steps and any description are KEGG's general ones. This genome's genes are matched to them by orthology.

Reaction sequence 1 (genes listed for only part of it):
1) Pyruvate => (R)-2-Methylmalate. Reaction R07399. No gene is listed for this step.
2) (R)-2-Methylmalate <=> 2-Methylmaleate. (R)-2-Methylmalate <=> 2-Methylmaleate + H2O (R03896, EC 4.2.1.35). Catalysed by 3-isopropylmalate/(R)-2-methylmalate dehydratase large subunit: leuC (MMARE11_16450); 3-isopropylmalate/(R)-2-methylmalate dehydratase small subunit: leuD (MMARE11_16460).
3) 2-Methylmaleate <=> D-erythro-3-Methylmalate. 2-Methylmaleate + H2O <=> D-erythro-3-Methylmalate (R03898, EC 4.2.1.35). Catalysed by 3-isopropylmalate/(R)-2-methylmalate dehydratase large subunit: leuC; 3-isopropylmalate/(R)-2-methylmalate dehydratase small subunit: leuD.
4) D-erythro-3-Methylmalate <=> 2-Oxobutanoate. 2-Oxobutanoate + CO2 + NADH + H+ <=> D-erythro-3-Methylmalate + NAD+ (R00994, EC 1.1.1.85). Catalysed by 3-isopropylmalate dehydrogenase: leuB (MMARE11_16350).

Further reactions:
- Pyruvate => (S)-2-Acetolactate. (S)-2-Acetolactate + CO2 <=> 2 Pyruvate (R00226, EC 2.2.1.6). Catalysed by acetolactate synthase I/II/III large subunit: ilvX (MMARE11_48070), ilvB1_3 (MMARE11_22540), ilvB1_2 (MMARE11_31830), ilvB1 (MMARE11_16290); acetolactate synthase I/III small subunit: ilvN (MMARE11_16300).
- (S)-2-Acetolactate => (R)-Acetoin. (S)-2-Acetolactate <=> (R)-Acetoin + CO2 (R02948, EC 4.1.1.5). Catalysed by acetolactate decarboxylase: MMARE11_14070.
- Itaconate <=> Itaconyl-CoA. ATP + Itaconate + CoA <=> ADP + Orthophosphate + Itaconyl-CoA (R02404, EC 6.2.1.5). Catalysed by succinyl-CoA synthetase alpha subunit: sucD (MMARE11_43620); succinyl-CoA synthetase beta subunit: sucC (MMARE11_43630).
- Itaconyl-CoA <=> Itaconate. Succinyl-CoA + Itaconate <=> Succinate + Itaconyl-CoA (R02407, EC 2.8.3.-). Catalysed by itaconate CoA-transferase: MMARE11_39700.
- (3S)-Citramalyl-CoA <=> Pyruvate. (3S)-Citramalyl-CoA <=> Acetyl-CoA + Pyruvate (R00237, EC 4.1.3.25). Catalysed by (S)-citramalyl-CoA lyase: citE_1 (MMARE11_39680).
- (3S)-Citramalyl-CoA <=> Itaconyl-CoA. (3S)-Citramalyl-CoA <=> Itaconyl-CoA + H2O (R02491, EC 4.2.1.56). Catalysed by itaconyl-CoA hydratase: MMARE11_39690.

Compounds on the reference map, across all species:
Pyruvate; Acetyl-CoA; L-Glutamate; 2-Oxoglutarate; Acetate; Glyoxylate; Propanoyl-CoA; 2-Oxobutanoate; cis-Aconitate; Itaconate; Itaconyl-CoA; 4-Methylene-L-glutamate; (R)-Acetoin; (3S)-Citramalyl-CoA; 4-Methylene-L-glutamine; Mesaconate; 2-Methylmaleate; trans-Aconitate; (R)-2-Methylmalate; (S)-2-Methylmalate; 2-Hydroxyglutarate; Propanoyl phosphate; L-threo-3-Methylaspartate; (S)-2-Acetolactate; L-erythro-3-Methylmalyl-CoA; 2-Methylfumaryl-CoA; L-threo-3-Methylmalate; Methyloxaloacetate; D-threo-3-Methylmalate; D-erythro-3-Methylmalate; Parapyruvate; 4-Hydroxy-4-methylglutamate; 4-Methylene-2-oxoglutarate; 4-Methyl-L-glutamate; 2-Hydroxyparaconate

This pathway is C5-Branched dibasic acid metabolism - Mycobacterium marinum E11.
KEGG pathway mmae00660
Class: Metabolism > Carbohydrate metabolism

Related pathways:
- Glycolysis / Gluconeogenesis; Citrate cycle (TCA cycle); Alanine, aspartate and glutamate metabolism; Valine, leucine and isoleucine biosynthesis; Pyruvate metabolism; Propanoate metabolism; Nicotinate and nicotinamide metabolism
